Pathway: Lysine degradation - Ehrlichia chaffeensis Jax
KEGG pathway echj00310
Organism: Ehrlichia chaffeensis Jax (Prokaryotes > Bacteria > Alphaproteobacteria > Ehrlichia)
The steps and any description are KEGG's general ones. This genome's genes are matched to them by orthology.
Only part of this genome's gene assignments is listed here.
Class: Metabolism > Amino acid metabolism

[Reactions]
  [Dihydrolipoyllysine-residue succinyltransferase] S-glutaryldihydrolipoyllysine => Glutaryl-CoA. Glutaryl-CoA + Enzyme N6-(dihydrolipoyl)lysine <=> CoA + [Dihydrolipoyllysine-residue succinyltransferase] S-glutaryldihydrolipoyllysine (R02571, EC 2.3.1.61). Catalysed by 2-oxoglutarate dehydrogenase E2 component (dihydrolipoamide succinyltransferase): sucB (ECHJAX_0108).
  Enzyme N6-(dihydrolipoyl)lysine => Enzyme N6-(lipoyl)lysine. Enzyme N6-(dihydrolipoyl)lysine + NAD+ <=> Enzyme N6-(lipoyl)lysine + NADH + H+ (R07618, EC 1.8.1.4). Catalysed by dihydrolipoyl dehydrogenase: ECHJAX_0169, ECHJAX_0613.
